One subsystem of Lactobacillus sakei strain FAM18311 (Tjmoutinho/Lactobacillus), a genome-scale metabolic model of Latilactobacillus sakei: 12 reactions and 9 genes.
The model file names no subsystems; reactions are grouped by the subsystem or pathway that their identifiers have in BiGG, VMH, KEGG or MetaCyc, so a group may be only a fragment of its pathway.

1. UDPglucose 4-epimerase, EC 5.1.3.2
   UDP-glucose <=> UDP-galactose  (cytosol)
   Genes: 1599__SBML_DOT8SBML_DOT__peg_._1298 or 1599__SBML_DOT8SBML_DOT__peg_._753

2. UTP:alpha-D-galactose-1-phosphate uridylyltransferase, EC 2.7.7.10
   UTP + D-Galactose 1-phosphate <=> PPi + UDP-galactose  (cytosol)
   Genes: 1599__SBML_DOT8SBML_DOT__peg_._754

3. D-Galactose 6-phosphate ketol-isomerase, EC 5.3.1.26
   6-Phospho-D-galactose <=> D-Tagatose 6-phosphate  (cytosol)
   Genes: 1599__SBML_DOT8SBML_DOT__peg_._1943

4. UTP:D-Tagatose 6-phosphate 1-phosphotransferase, EC 2.7.1.11
   UTP + D-Tagatose 6-phosphate <=> UDP + H+ + D-Tagatose 1,6-biphosphate  (cytosol)
   Genes: 1599__SBML_DOT8SBML_DOT__peg_._1888

5. CTP:D-Tagatose 6-phosphate 1-phosphotransferase, EC 2.7.1.11
   CTP + D-Tagatose 6-phosphate <=> H+ + CDP + D-Tagatose 1,6-biphosphate  (cytosol)
   Genes: 1599__SBML_DOT8SBML_DOT__peg_._1888

6. ATP:D-tagatose-6-phosphate 1-phosphotransferase, EC 2.7.1.11, 2.7.1.144, 2.7.1.56
   ATP + D-Tagatose 6-phosphate <=> ADP + H+ + D-Tagatose 1,6-biphosphate  (cytosol)
   Genes: 1599__SBML_DOT8SBML_DOT__peg_._1044 or 1599__SBML_DOT8SBML_DOT__peg_._1027 or 1599__SBML_DOT8SBML_DOT__peg_._1888 or 1599__SBML_DOT8SBML_DOT__peg_._752

7. ITP:D-Tagatose 6-phosphate 1-phosphotransferase, EC 2.7.1.11
   ITP + D-Tagatose 6-phosphate <=> H+ + IDP + D-Tagatose 1,6-biphosphate  (cytosol)
   Genes: 1599__SBML_DOT8SBML_DOT__peg_._1888

8. a-galactosidase (stachyose), EC 3.2.1.22
   H2O + Stachyose => Galactose + Melitose  (cytosol)
   Genes: 1599__SBML_DOT8SBML_DOT__peg_._1877

9. melibiose galactohydrolase, EC 3.2.1.22
   H2O + Melibiose <=> D-Glucose + Galactose  (cytosol)
   Genes: 1599__SBML_DOT8SBML_DOT__peg_._1877

10. ATP:D-galactose 1-phosphotransferase, EC 2.7.1.6
   ATP + Galactose <=> ADP + H+ + D-Galactose 1-phosphate  (cytosol)
   Genes: 1599__SBML_DOT8SBML_DOT__peg_._752

11. Raffinose galactohydrolase, EC 3.2.1.22
   H2O + Melitose => Sucrose + Galactose  (cytosol)
   Genes: 1599__SBML_DOT8SBML_DOT__peg_._1877

12. rxn03838, EC 3.2.1.22
   H2O + Manninotriose => Galactose + Melibiose  (cytosol)
   Genes: 1599__SBML_DOT8SBML_DOT__peg_._1877

Subsystem: Galactose metabolism